One subsystem of 39777.9 (emmamglass/Bacterial_Pathogens_GENRE_Database), a genome-scale metabolic model of Veillonella atypica: 3 reactions and 2 genes.
The model file names no subsystems; reactions are grouped by the subsystem or pathway that their identifiers have in BiGG, VMH, KEGG or MetaCyc, so a group may be only a fragment of its pathway.
Identifiers like dalk:DSCA_58830 are KEGG genes, often of other species, which seem to stand in for this genome's matching genes.

1. Acyl-Coa Oxidase, EC 1.3.3.6
   Myristoyl-CoA + O2 -> (2E)-Tetradecenoyl-CoA + H2O2  (cytosol)
   Genes: dalk:DSCA_58830

2. Acyl-Coa Oxidase, EC 1.3.3.6
   O2 + Palmitoyl-CoA -> (2E)-Hexadecenoyl-CoA + H2O2  (cytosol)
   Genes: dalk:DSCA_58830

3. Acyl-Coa Oxidase, EC 1.3.3.6
   Hexanoyl-CoA + O2 -> (2E)-Hexenoyl-CoA + H2O2  (cytosol)
   Genes: dalk:DSCA_58830 or ctc:CTC_01387

Subsystem: fatty acid beta-oxidation II (peroxisome)